Cardiolipin Biosynthesis CL(14:0/i-17:0/i-18:0/i-21:0) (SMP0278317)

Organism: Mus musculus
Category: Metabolite Pathway / Metabolic

Description:
Cardiolipin (CL) is an important component of the inner mitochondrial membrane where it constitutes about 20% of the total lipid composition. It is essential for the optimal function of numerous enzymes that are involved in mitochondrial energy metabolism (Wikipedia). Cardiolipin biosynthesis occurs mainly in the mitochondria, but there also exists an alternative synthesis route for CDP-diacylglycerol that takes place in the endoplasmic reticulum. This second route may supplement this pathway. All membrane-localized enzymes are coloured dark green in the image. First, dihydroxyacetone phosphate (or glycerone phosphate) from glycolysis is used by the cytosolic enzyme glycerol-3-phosphate dehydrogenase [NAD(+)] to synthesize sn-glycerol 3-phosphate. Second, the mitochondrial outer membrane enzyme glycerol-3-phosphate acyltransferase esterifies an acyl-group to the sn-1 position of sn-glycerol 3-phosphate to form 1-acyl-sn-glycerol 3-phosphate (lysophosphatidic acid or LPA). Third, the enzyme 1-acyl-sn-glycerol-3-phosphate acyltransferase converts LPA into phosphatidic acid (PA or 1,2-diacyl-sn-glycerol 3-phosphate) by esterifying an acyl-group to the sn-2 position of the glycerol backbone. PA is then transferred to the inner mitochondrial membrane to continue cardiolipin synthesis. Fourth, magnesium-dependent phosphatidate cytidylyltransferase catalyzes the conversion of PA into CDP-diacylglycerol. Fifth, CDP-diacylglycerol--glycerol-3-phosphate 3-phosphatidyltransferase synthesizes phosphatidylglycerophosphate (PGP). Sixth, phosphatidylglycerophosphatase and protein-tyrosine phosphatase dephosphorylates PGP to form phosphatidylglycerol (PG). Last, cardiolipin synthase catalyzes the synthesis of cardiolipin by transferring a phosphatidyl group from a second CDP-diacylglycerol to PG. It requires a divalent metal cation cofactor.

References:
PMID 3027100, PMID 3755721, PMID 3015943, PMID 1721057, PMID 16682971, PMID 16141072